Transport, Outer Membrane Porin in Acidaminococcus intestini
Subsystem of Acidaminococcus intestini RyC MR95 (petemeng/metagenomics-best-practices), a genome-scale metabolic model of Acidaminococcus intestini. It holds 62 reactions.
The model file names no subsystems; reactions are grouped by the subsystem or pathway that their identifiers have in BiGG, VMH, KEGG or MetaCyc, so a group may be only a fragment of its pathway.

reaction | equation | compartment | EC | gene rule | PMID
acetaldehyde diffusion extracellular to periplasm | Acetaldehyde [extracellular space] <-> Acetaldehyde [periplasm] | several | - | - | -
acetate diffusion extracellular to periplasm | Acetate [extracellular space] <-> Acetate [periplasm] | several | - | - | -
Adenine diffusion extracellular to periplasm | Adenine [extracellular space] <-> Adenine [periplasm] | several | - | - | -
Arbutin diffusion extracellular to periplasm | Arbutin [extracellular space] <-> Arbutin [periplasm] | several | - | - | -
Biotin diffusion extracellular to periplasm | Biotin [extracellular space] <-> Biotin [periplasm] | several | - | - | -
butanesulfonate diffusion extracellular to periplasm | butanesulfonate [extracellular space] <-> butanesulfonate [periplasm] | several | - | - | -
butyrate diffusion extracellular to periplasm | Butyrate [extracellular space] <-> Butyrate [periplasm] | several | - | - | -
calcium(2+) diffusion extracellular to periplasm | calcium(2+) [extracellular space] <-> calcium(2+) [periplasm] | several | 3.6.3.8 | - | -
Cadmium diffusion extracellular to periplasm | Cadmium [extracellular space] <-> Cadmium [periplasm] | several | - | - | -
L-cysteinylglycine diffusion extracellular to periplasm | L-cysteinylglycine [extracellular space] <-> L-cysteinylglycine [periplasm] | several | - | - | -
Citrate diffusion extracellular to periplasm | Citrate [extracellular space] <-> Citrate [periplasm] | several | - | - | -
Chloride diffusion extracellular to periplasm | Chloride [extracellular space] <-> Chloride [periplasm] | several | - | - | -
carbon dioxide diffusion extracellular to periplasm | CO2 [extracellular space] <-> CO2 [periplasm] | several | - | - | -
Co2+ diffusion extracellular to periplasm | Co2+ [extracellular space] <-> Co2+ [periplasm] | several | - | - | -
Cu2+ diffusion extracellular to periplasm | Cu2+ [extracellular space] <-> Cu2+ [periplasm] | several | - | - | -
ethanesulfonate diffusion extracellular to periplasm | ethanesulfonate [extracellular space] <-> ethanesulfonate [periplasm] | several | - | - | -
ethanol diffusion extracellular to periplasm | Ethanol [extracellular space] <-> Ethanol [periplasm] | several | - | - | -
Fe2+ diffusion extracellular to periplasm | Fe2+ [extracellular space] <-> Fe2+ [periplasm] | several | - | - | -
Fe3+ diffusion extracellular to periplasm | Fe3+ [extracellular space] <-> Fe3+ [periplasm] | several | - | - | -
Formate diffusion extracellular to periplasm | Formate [extracellular space] <-> Formate [periplasm] | several | - | - | -
D-Fructose diffusion extracellular to periplasm | D-Fructose [extracellular space] <-> D-Fructose [periplasm] | several | - | - | -
Fumarate diffusion extracellular to periplasm | Fumarate [extracellular space] <-> Fumarate [periplasm] | several | - | - | -
galactitol diffusion extracellular to periplasm | galactitol [extracellular space] <-> galactitol [periplasm] | several | - | - | -
D-Glucosamine diffusion extracellular to periplasm | D-Glucosamine [extracellular space] <-> D-Glucosamine [periplasm] | several | - | - | -
gamma-butyrobetaine diffusion extracellular to periplasm | gamma-butyrobetaine [extracellular space] <-> gamma-butyrobetaine [periplasm] | several | - | - | -
glycine betaine diffusion extracellular to periplasm | glycine betaine [extracellular space] <-> glycine betaine [periplasm] | several | - | - | -
Glycerol diffusion extracellular to periplasm | Glycerol [extracellular space] <-> Glycerol [periplasm] | several | - | - | -
Glycine diffusion extracellular to periplasm | Glycine [extracellular space] <-> Glycine [periplasm] | several | - | - | -
Water diffusion extracellular to periplasm | H2O [extracellular space] <-> H2O [periplasm] | several | - | - | -
Hydrogen sulfide diffusion extracellular to periplasm | Hydrogen sulfide [extracellular space] <-> Hydrogen sulfide [periplasm] | several | - | - | -
Hydrogen diffusion extracellular to periplasm | Hydrogen [extracellular space] <-> Hydrogen [periplasm] | several | - | - | -
Hg2+ diffusion extracellular to periplasm | Hg2+ [extracellular space] <-> Hg2+ [periplasm] | several | - | - | -
proton diffusion extracellular to periplasm | H+ [extracellular space] <-> H+ [periplasm] | several | - | - | -
Isethionic acid diffusion extracellular to periplasm | Isethionic acid [extracellular space] <-> Isethionic acid [periplasm] | several | - | - | -
potassium diffusion extracellular to periplasm | potassium [extracellular space] <-> potassium [periplasm] | several | - | - | -
D-Mannose diffusion extracellular to periplasm | D-Mannose [extracellular space] <-> D-Mannose [periplasm] | several | - | - | -
magnesium diffusion extracellular to periplasm | magnesium [extracellular space] <-> magnesium [periplasm] | several | - | - | -
D-Mannitol diffusion extracellular to periplasm | D-Mannitol [extracellular space] <-> D-Mannitol [periplasm] | several | - | - | -
methanesulfonate diffusion extracellular to periplasm | methanesulfonate [extracellular space] <-> methanesulfonate [periplasm] | several | - | - | -
Ammonium diffusion extracellular to periplasm | Ammonium [extracellular space] <-> Ammonium [periplasm] | several | - | - | -
NMN diffusion extracellular to periplasm | NMN [extracellular space] <-> NMN [periplasm] | several | - | - | -
Nitrate diffusion extracellular to periplasm | Nitrate [extracellular space] <-> Nitrate [periplasm] | several | - | - | -
O2 diffusion extracellular to periplasm | O2 [extracellular space] <-> O2 [periplasm] | several | - | - | -
Ornithine diffusion extracellular to periplasm | Ornithine [extracellular space] <-> Ornithine [periplasm] | several | - | - | -
Orotate diffusion extracellular to periplasm | Orotate [extracellular space] <-> Orotate [periplasm] | several | - | - | -
hydrogenphosphate diffusion extracellular to periplasm | phosphate [extracellular space] <-> phosphate [periplasm] | several | - | - | -
Putrescine diffusion extracellular to periplasm | Putrescine [extracellular space] <-> Putrescine [periplasm] | several | - | - | -
Pyridoxamine diffusion extracellular to periplasm | Pyridoxamine [extracellular space] <-> Pyridoxamine [periplasm] | several | - | - | -
Pyridoxine diffusion extracellular to periplasm | Pyridoxine [extracellular space] <-> Pyridoxine [periplasm] | several | - | - | -
Pyridoxal diffusion extracellular to periplasm | Pyridoxal [extracellular space] <-> Pyridoxal [periplasm] | several | - | - | -
pyruvate diffusion extracellular to periplasm | Pyruvate [extracellular space] <-> Pyruvate [periplasm] | several | - | - | -
Salicin diffusion extracellular to periplasm | Salicin [extracellular space] <-> Salicin [periplasm] | several | - | - | -
sulfate diffusion extracellular to periplasm | sulfate [extracellular space] <-> sulfate [periplasm] | several | - | - | -
Spermidine diffusion extracellular to periplasm | Spermidine [extracellular space] <-> Spermidine [periplasm] | several | - | - | -
Succinate diffusion extracellular to periplasm | Succinate [extracellular space] <-> Succinate [periplasm] | several | - | - | -
Sucrose diffusion extracellular to periplasm | Sucrose [extracellular space] <-> Sucrose [periplasm] | several | - | - | -
sulfoacetate diffusion extracellular to periplasm | sulfoacetate [extracellular space] <-> sulfoacetate [periplasm] | several | - | - | -
Taurine diffusion extracellular to periplasm | Taurine [extracellular space] <-> Taurine [periplasm] | several | - | - | -
Thiamin diffusion extracellular to periplasm | Thiamin [extracellular space] <-> Thiamin [periplasm] | several | - | - | -
Trehalose diffusion extracellular to periplasm | Trehalose [extracellular space] <-> Trehalose [periplasm] | several | - | - | -
uracil diffusion extracellular to periplasm | uracil [extracellular space] <-> uracil [periplasm] | several | - | - | -
Xanthine diffusion extracellular to periplasm | Xanthine [extracellular space] <-> Xanthine [periplasm] | several | - | - | -